Pyruvate metabolism in Xenorhabdus nematophila (strain ATCC 19061 / DSM 3370 / LMG 1036 / NCIB 9965 / AN6)
Subsystem of Path2Models BMID000000141223, a genome-scale metabolic model of Xenorhabdus nematophila (strain ATCC 19061 / DSM 3370 / LMG 1036 / NCIB 9965 / AN6). It holds 41 reactions and 73 genes.
The model assigns no subsystems; reactions are grouped by the KEGG pathway of their KEGG reaction, so a group may be only a fragment of its pathway. Arrows are two-way because the pipeline did not curate directions.

reaction | equation | compartment | EC | gene rule | PMID
MNXR4502_i: acetyl-CoA:phosphate acetyltransferase | CoA + acetyl phosphate(2-) <=> acetyl-CoA(4-) + phosphate | intracellular | 2.3.1.8 | pta or MetaCyc_GHY4_2792_MONOMER | -
MNXR15075_i: acetyl-CoA:enzyme N6-(dihydrolipoyl)lysine S-acetyltransferase | dihydrolipoylprotein + acetyl-CoA(4-) <=> CoA + [Dihydrolipoyllysine-residue acetyltransferase] S-acetyldihydrolipoyllysine | intracellular | 2.3.1.12 | aceF or aceE or lpdA | -
MNXR59470_i: R03270 | H(+) + [Dihydrolipoyllysine-residue acetyltransferase] S-acetyldihydrolipoyllysine + Thiamine diphosphate <=> 2-Hydroxyethyl-ThPP + Enzyme N6-(lipoyl)lysine | intracellular | 1.2.4.1 | aceE or aceF or lpdA | -
MNXR59103_i: pyruvate:thiamin diphosphate acetaldehydetransferase (decarboxylating) | H(+) + H(+) + pyruvate + Thiamine diphosphate <=> CO(2) + 2-Hydroxyethyl-ThPP | intracellular | 1.2.4.1, 2.2.1.6, 4.1.1.1 | aceE or ilvG or ilvM or ilvI or ilvN or XNC1_RS15050 or aceF or lpdA or MetaCyc_GHY4_1084_MONOMER or MetaCyc_GHY4_1763_MONOMER | -
MNXR4383_i: ATP:oxaloacetate carboxy-lyase (transphosphorylating;phosphoenolpyruvate-forming) | CO(2) + ADP + phosphoenolpyruvate <=> ATP + oxaloacetate | intracellular | 4.1.1.49 | pckA or ppc or MetaCyc_GHY4_4564_MONOMER | -
MNXR3464_i: (S)-malate:NAD+ oxidoreductase | H(+) + NADH(2-) + oxaloacetate <=> NAD(+) + (S)-malate | intracellular | 1.1.1.299, 1.1.1.37, 1.1.1.38 | mdh or MetaCyc_GHY4_489_MONOMER | -
MNXR2338_i: (S)-malate hydro-lyase (fumarate-forming) | H2O + fumarate(2-) <=> (S)-malate | intracellular | 4.2.1.2 | fumC or MetaCyc_GHY4_2312_MONOMER | -
MNXR3470_i: (S)-malate:NAD+ oxidoreductase (decarboxylating) | NAD(+) + (S)-malate <=> NADH(2-) + CO(2) + pyruvate | intracellular | 1.1.1.38, 1.1.1.39, 1.1.1.40, 4.1.1.3 | XNC1_RS06400 or maeB or MetaCyc_GHY4_1498_MONOMER | -
MNXR4381_i: phosphate:oxaloacetate carboxy-lyase (adding phosphate;phosphoenolpyruvate-forming) | H(+) + oxaloacetate + phosphate <=> CO(2) + H2O + phosphoenolpyruvate | intracellular | 4.1.1.31 | ppc or pckA | -
MNXR3471_i: (S)-Malate:NADP+ oxidoreductase(oxaloacetate-decarboxylating) | CO(2) + pyruvate + NADPH <=> NADP(+) + (S)-malate | intracellular | 1.1.1.38, 1.1.1.39, 1.1.1.40, 4.1.1.3 | maeB or MetaCyc_GHY4_2644_MONOMER | -
MNXR3388_i: acetyl-CoA:glyoxylate C-acetyltransferase (thioester-hydrolysing, carboxymethyl-forming) | H2O + acetyl-CoA(4-) + glyoxylate <=> H(+) + CoA + (S)-malate | intracellular | 2.3.3.9, 4.1.3.2 | aceB or MetaCyc_GHY4_3924_MONOMER | -
MNXR6946_i: (S)-Lactate:oxaloacetate oxidoreductase | pyruvate + (S)-malate <=> (S)-lactate + oxaloacetate | intracellular | 1.1.99.7 | lldD | -
MNXR3190_i: (S)-Lactate:ferricytochrome-c 2-oxidoreductase | 2 H(+) + pyruvate + 2 ferrocytochrome c <=> (S)-lactate + 2 ferricytochrome c | intracellular | 1.1.2.3 | lldD | -
MNXR3215_i: (S)-Lactate:NAD+ oxidoreductase | H(+) + NADH(2-) + pyruvate <=> (S)-lactate + NAD(+) | intracellular | 1.1.1.27 | lldD or MetaCyc_GHY4_489_MONOMER | -
MNXR3204_i: (S)-lactaldehyde:NAD+ oxidoreductase | H2O + (S)-lactaldehyde + NAD(+) <=> 2 H(+) + NADH(2-) + (S)-lactate | intracellular | 1.2.1.-, 1.2.1.21, 1.2.1.22 | MetaCyc_GHY4_881_MONOMER | -
MNXR60456_i: enzyme N6-(dihydrolipoyl)lysine:NAD+ oxidoreductase | H(+) + NADH(2-) + Enzyme N6-(lipoyl)lysine <=> dihydrolipoylprotein + NAD(+) | intracellular | 1.8.1.4 | lpdA or sucA or odhB or XNC1_RS07530 or aceE or aceF | -
MNXR353_i: acetaldehyde:NAD+ oxidoreductase (CoA-acetylating) | H(+) + NADH(2-) + acetyl-CoA(4-) <=> CoA + acetaldehyde + NAD(+) | intracellular | 1.2.1.10 | adhE or MetaCyc_GHY4_2268_MONOMER or MetaCyc_GHY4_4582_MONOMER | -
MNXR657_i: Acetaldehyde:NAD+ oxidoreductase | H2O + acetaldehyde + NAD(+) <=> 2 H(+) + NADH(2-) + acetate | intracellular | 1.17.1.4, 1.2.1.18, 1.2.1.19, 1.2.1.21, 1.2.1.22, 1.2.1.24, 1.2.1.28, 1.2.1.3, 1.2.1.31, 1.2.1.32, 1.2.1.36, 1.2.1.39, 1.2.1.41, 1.2.1.46, 1.2.1.47, 1.2.1.48, 1.2.1.5, 1.2.1.69, 1.2.1.8, 1.5.1.12 | MetaCyc_GHY4_2268_MONOMER or MetaCyc_GHY4_4582_MONOMER | -
MNXR390_i: ATP:acetate phosphotransferase | acetyl phosphate(2-) + ADP <=> acetate + ATP | intracellular | 2.7.2.1, 2.7.2.15 | ackA or MetaCyc_GHY4_2793_MONOMER | -
MNXR56306_i: ATP:acetate adenylyltransferase | H(+) + acetate + ATP <=> diphosphate(3-) + acetyl AMP | intracellular | 6.2.1.1 | acs | -
MNXR56276_i: acetyl adenylate:CoA acetyltransferase | H(+) + AMP + acetyl-CoA(4-) <=> CoA + acetyl AMP | intracellular | 6.2.1.1 | acs | -
MNXR8294_i: diphosphate:acetate phosphotransferase | acetyl phosphate(2-) + phosphate <=> diphosphate(3-) + acetate | intracellular | 2.7.2.12 | ackA | -
MNXR461_i: Acetyl phosphate phosphohydrolase | H2O + acetyl phosphate(2-) <=> H(+) + acetate + phosphate | intracellular | 3.6.1.7 | yccX | -
MNXR9724_i: Acetate:CoA ligase (ADP-forming) | CoA + acetate + ATP <=> acetyl-CoA(4-) + ADP + phosphate | intracellular | 6.2.1.13 | acs or MetaCyc_GHY4_1226_MONOMER | -
MNXR3135_i: acetyl-CoA:3-methyl-2-oxobutanoate C-acetyltransferase (thioester-hydrolysing, carboxymethyl-forming) | H2O + acetyl-CoA(4-) + 3-methyl-2-oxobutanoate <=> H(+) + CoA + (2S)-2-isopropylmalate(2-) | intracellular | 2.3.3.13, 4.1.3.12 | leuA or MetaCyc_GHY4_1045_MONOMER | -
MNXR4175_i: Acetyl-CoA:formate C-acetyltransferase | CoA + pyruvate <=> acetyl-CoA(4-) + formate | intracellular | 1.97.1.4, 2.3.1.54 | pflB or aceE or aceF or lpdA or MetaCyc_GHY4_3247_MONOMER or MetaCyc_GHY4_1561_MONOMER | -
MNXR358_i: Acetyl-CoA:carbon-dioxide ligase (ADP-forming) | H(+) + malonyl-CoA(5-) + ADP + phosphate <=> acetyl-CoA(4-) + ATP + bicarbonate | intracellular | 6.4.1.2 | accB or accC or accD or accA or XNC1_RS02740 | -
MNXR4112_i: Pyruvate:carbon-dioxide ligase (ADP-forming) | pyruvate + ATP + bicarbonate <=> H(+) + oxaloacetate + ADP + phosphate | intracellular | 6.4.1.1 | - | -
MNXR55831_i: GTP:oxaloacetate carboxy-lyase (adding GTP;phosphoenolpyruvate-forming) | H(+) + oxaloacetate + GTP <=> CO(2) + GDP(2-) + phosphoenolpyruvate | intracellular | 4.1.1.32 | ppc or pckA | -
MNXR56605_i: pyruvate:ferredoxin 2-oxidoreductase (CoA-acetylating) | H(+) + CO(2) + reduced ferredoxin + acetyl-CoA(4-) <=> CoA + oxidized ferredoxin + pyruvate | intracellular | 1.2.7.-, 1.2.7.1 | aceE or aceF or lpdA or pflB | -
MNXR4545_i: ATP:pyruvate 2-O-phosphotransferase | pyruvate + ATP <=> H(+) + ADP + phosphoenolpyruvate | intracellular | 2.7.1.40 | pykF or pyk or ndk or ppsA or MetaCyc_GHY4_1872_MONOMER or MetaCyc_GHY4_2171_MONOMER | -
MNXR4414_i: ATP:pyruvate,water phosphotransferase | H2O + pyruvate + ATP <=> 2 H(+) + AMP + phosphoenolpyruvate + phosphate | intracellular | 2.7.9.2 | ppsA or pykF or pyk or MetaCyc_GHY4_1864_MONOMER | -
MNXR15015_i: NTP:pyruvate O2-phosphotransferase | pyruvate + ribonucleoside triphosphate <=> ribonucleoside diphosphate + phosphoenolpyruvate | intracellular | 2.7.1.40 | pykF or pyk or ppsA | -
MNXR57656_i: ITP:oxaloacetate carboxy-lyase (adding ITP; phosphoenolpyruvate-forming) | H(+) + CO(2) + phosphoenolpyruvate + IDP <=> ITP(3-) + oxaloacetate | intracellular | 4.1.1.32, 4.1.1.49 | ppc or pckA | -
MNXR3468_i: (S)-malate:NADP+ oxidoreductase | H(+) + oxaloacetate + NADPH <=> NADP(+) + (S)-malate | intracellular | 1.1.1.299, 1.1.1.82 | mdh | -
MNXR3212_i: (R)-Lactate:NAD+ oxidoreductase | H(+) + NADH(2-) + pyruvate <=> (R)-lactate + NAD(+) | intracellular | 1.1.1.28 | XNC1_RS09310 or dld or MetaCyc_GHY4_2204_MONOMER or MetaCyc_GHY4_2748_MONOMER | -
MNXR2772_i: (R)-S-Lactoylglutathione hydrolase | H(+) + (R)-lactate + glutathione <=> (R)-S-lactoylglutathionate(1-) + H2O | intracellular | 3.1.2.6 | gloB or MetaCyc_GHY4_3678_MONOMER | -
MNXR3231_i: (R)-S-Lactoylglutathione methylglyoxal-lyase (isomerizing) | methylglyoxal + glutathione <=> (R)-S-lactoylglutathionate(1-) | intracellular | 4.4.1.5 | gloA or MetaCyc_GHY4_1885_MONOMER | -
MNXR646_i: (R)-Lactaldehyde:NAD+ oxidoreductase | H(+) + NADH(2-) + methylglyoxal <=> NAD(+) + (R)-lactaldehyde | intracellular | 1.1.1.21, 1.1.1.78, 1.1.1.79 | ghrA | -
MNXR2925_i: acetyl-CoA:2-oxoglutarate C-acetyltransferase (thioester-hydrolysing, carboxymethyl forming) | H2O + 2-oxoglutarate + acetyl-CoA(4-) <=> H(+) + (2R)-homocitrate + CoA | intracellular | 2.3.3.14, 4.1.3.21 | MetaCyc_GHY4_237_MONOMER | -
MNXR35686_i: Succinate:ubiquinone oxidoreductase | succinate(2-) + Ubiquinone <=> Ubiquinol + fumarate(2-) | intracellular | 1.3.5.1 | frdD or frdC or XNC1_RS02760 or frdA or sdhC or sdhD or sdhA or XNC1_RS06015 | -

Genes: aceE, ilvG, ilvM, ilvI, ilvN, XNC1_RS15050, aceF, lpdA, MetaCyc_GHY4_1084_MONOMER, MetaCyc_GHY4_1763_MONOMER, pykF, pyk, ndk, ppsA, MetaCyc_GHY4_1872_MONOMER, MetaCyc_GHY4_2171_MONOMER, sucA, odhB, XNC1_RS07530, pckA, ppc, MetaCyc_GHY4_4564_MONOMER, fumC, MetaCyc_GHY4_2312_MONOMER, mdh, MetaCyc_GHY4_489_MONOMER, leuA, MetaCyc_GHY4_1045_MONOMER, adhE, MetaCyc_GHY4_2268_MONOMER, MetaCyc_GHY4_4582_MONOMER, pta, MetaCyc_GHY4_2792_MONOMER, ackA, MetaCyc_GHY4_2793_MONOMER, MetaCyc_GHY4_1864_MONOMER, gloA, MetaCyc_GHY4_1885_MONOMER, XNC1_RS09310, dld, MetaCyc_GHY4_2204_MONOMER, MetaCyc_GHY4_2748_MONOMER, gloB, MetaCyc_GHY4_3678_MONOMER, XNC1_RS06400, maeB, MetaCyc_GHY4_1498_MONOMER, pflB, MetaCyc_GHY4_3247_MONOMER, MetaCyc_GHY4_1561_MONOMER, MetaCyc_GHY4_2644_MONOMER, aceB, MetaCyc_GHY4_3924_MONOMER, lldD, acs, accB, accC, accD, accA, XNC1_RS02740, ghrA, yccX, MetaCyc_GHY4_1226_MONOMER, frdD, frdC, XNC1_RS02760, frdA, sdhC, sdhD, sdhA, XNC1_RS06015, MetaCyc_GHY4_237_MONOMER, MetaCyc_GHY4_881_MONOMER